EMBL GEMs Prevotella bryantii B14: Fructose and mannose metabolism
Organism: Prevotella bryantii B14
3 reactions and 3 genes.
The model file names no subsystems; reactions are grouped by the subsystem or pathway that their identifiers have in BiGG, VMH, KEGG or MetaCyc, so a group may be only a fragment of its pathway.

reaction | equation | compartment | EC | gene rule | PMID
Mannose 1 phosphate guanylyltransferase | GTP + H+ + D-Mannose 1-phosphate → GDP-D-mannose + Diphosphate | cytosol | 2.7.7.13 | WP_006281486.1 or WP_006283433.1 | -
L-rhamnose transport via proton symport | H+ [extracellular space] + L-Rhamnose [extracellular space] → H+ [cytosol] + L-Rhamnose [cytosol] | several | - | WP_006283058.1 | -
D sorbitol dehydrogenase  D fructose producing | NAD+ + D-Sorbitol → D-Fructose + H+ + NADH | cytosol | 1.1.1.15 | - | -

Genes: WP_006281486.1, WP_006283433.1, WP_006283058.1